37326.9 (emmamglass/ProbioticsAndWomensHealth): Butirosin and neomycin biosynthesis
Organism: Nocardia brasiliensis
3 reactions and 7 genes.
The model file names no subsystems; reactions are grouped by the subsystem or pathway that their identifiers have in BiGG, VMH, KEGG or MetaCyc, so a group may be only a fragment of its pathway.
The model names genes by KEGG entries, such as sci:B446_31610. These are probably homologs, not this organism's own genes.

1. R08911, EC 5.1.3.-
   Butirosin B <=> Butirosin A  (cytosol)
   Genes: ag:BAE07070

2. FMN reductase, EC 1.5.1.-, 1.5.1.29, 1.5.1.38
   NADPH + FMN + H+ <=> NADP + FMNH2  (cytosol)
   Genes: sci:B446_31610 or nbr:O3I_010610 or bco:Bcell_0803 or cus:CulFRC11_0113 or nbr:O3I_040505

3. FMNH2:NAD+ oxidoreductase, EC 1.5.1.-, 1.5.1.29, 1.5.1.39
   NAD + FMNH2 <=> NADH + FMN + H+  (cytosol)
   Genes: nbr:O3I_010610 or bco:Bcell_0803 or cus:CulFRC11_0113 or lde:LDBND_1905